1307442.5 (emmamglass/PATHGENN): Glycerolipid metabolism
Organism: Fusobacterium hwasookii ChDC F174
6 reactions and 6 genes.
The model file names no subsystems; reactions are grouped by the subsystem or pathway that their identifiers have in BiGG, VMH, KEGG or MetaCyc, so a group may be only a fragment of its pathway.
The model names genes by KEGG entries, such as apr:Apre_0330. These are probably homologs, not this organism's own genes.

- 1,2-Diacyl-sn-glycerol + ATP ⇌ ADP + H+ + 1,2-diacyl-sn-glycerol 3-phosphate in the cytosol. ATP:1,2-diacylglycerol 3-phosphotransferase (EC 2.7.1.107), encoded by apr:Apre_0330.
- D-Glyceraldehyde + H2O + NAD → NADH + 2 H+ + Glycerate in the cytosol. D-Glyceraldehyde:Nad+ Oxidoreductase (EC 1.2.1.3), encoded by fhw:RN87_05310.
- H2O + 1,2-Diacyl-sn-glycerol ⇌ Glyceride + Carboxylic acid + H+ in the cytosol. Diacylglycerol Acylhydrolase (EC 3.1.1.3, 3.1.1.79), encoded by fhw:RN87_05450 or lot:AXF11_01260.
- H2O + Glyceride ⇌ Carboxylic acid + H+ + Glycerol in the cytosol. Monoacylglycerol Acylhydrolase (EC 3.1.1.23, 3.1.1.79), encoded by lst:LSS_18828.
- ATP + Glycerol ⇌ ADP + H+ + Glycerol-3-phosphate in the cytosol. ATP:glycerol 3-phosphotransferase (EC 2.7.1.30), encoded by fhw:RN87_00255.
- Triglyceride + H2O ⇌ 1,2-Diacyl-sn-glycerol + H+ + Fatty acid in the cytosol. Triacylglycerol acylhydrolase (EC 3.1.1.3), encoded by fhw:RN87_05450 or lot:AXF11_01260.

Genes: apr:Apre_0330, fhw:RN87_05310, fhw:RN87_05450, lot:AXF11_01260, lst:LSS_18828, fhw:RN87_00255